One subsystem of Lactobacillus plantarum strain PC520 (Tjmoutinho/Lactobacillus), a genome-scale metabolic model of Lactiplantibacillus plantarum: 3 reactions and 3 genes.
The model file names no subsystems; reactions are grouped by the subsystem or pathway that their identifiers have in BiGG, VMH, KEGG or MetaCyc, so a group may be only a fragment of its pathway.

1. CTP:ethanolamine-phosphate cytidylyltransferase, EC 2.7.7.14
   CTP + Ciliatine ⇌ PPi + H+ + CMPciliatine  (cytosol)
   Genes: 1590_._289_._peg_._1445

2. (2-Aminoethyl)phosphonate:pyruvate aminotransferase, EC 2.6.1.37
   Pyruvate + Ciliatine ⇌ L-Alanine + Phosphonoacetaldehyde  (cytosol)
   Genes: 1590_._289_._peg_._1998

3. 2-Phosphonoacetaldehyde phosphonohydrolase, EC 3.11.1.1
   H2O + Phosphonoacetaldehyde → Phosphate + H+ + Acetaldehyde  (cytosol)
   Genes: 1590_._289_._peg_._1999

Subsystem: Phosphonate and phosphinate metabolism